One subsystem of Andres (Talon-Jost/SynCom), a genome-scale metabolic model of an organism or community that the file does not name: 8 reactions and 1 gene.

1. chitobiose N-acetylglucosaminohydrolase, EC 3.2.1.52, 3.2.1.29, 3.2.1.30
   H2O + Chitobiose → 2 N-Acetyl-D-glucosamine  (cytosol)
   Genes: gnl_DSMZ_unitig_0_quiver_consensus_2135225_2136184
   KEGG R00022, R06141; MetaNetX MNXR95628

2. beta-D-Galactosyl-1,4-beta-D-glucosylceramide N-acetylhexosaminohydrolase, EC 3.2.1.52, 3.2.1.29, 3.2.1.30
   H2O + GA2 → N-Acetyl-D-chondrosamine + LacCer  (cytosol)
   Genes: gnl_DSMZ_unitig_0_quiver_consensus_2135225_2136184
   KEGG R03492, R06001; MetaNetX MNXR108207

3. Trihexosylceramide N-acetylhexosaminohydrolase, EC 3.2.1.52, 3.2.1.29, 3.2.1.30
   H2O + Globoside → N-Acetyl-D-chondrosamine + Trihexosylceramide  (cytosol)
   Genes: gnl_DSMZ_unitig_0_quiver_consensus_2135225_2136184
   KEGG R04184, R05963; MetaNetX MNXR108717

4. N-Acetyl-D-galactosaminyl-(N-acetylneuraminyl)-D-galactosyl-D- glucosylceramide N-acetylhexosaminohydrolase, EC 3.2.1.52, 3.2.1.29, 3.2.1.30
   H2O + GM2 → N-Acetyl-D-chondrosamine + GM3  (cytosol)
   Genes: gnl_DSMZ_unitig_0_quiver_consensus_2135225_2136184
   KEGG R04586, R06004; MetaNetX MNXR108983

5. chitobiose N-acetylglucosaminohydrolase, EC 3.2.1.52, 3.2.1.29, 3.2.1.30
   H2O + Chitobiose → 2 N-Acetyl-beta-D-glucosamine  (cytosol)
   Genes: gnl_DSMZ_unitig_0_quiver_consensus_2135225_2136184

6. beta-D-Galactosyl-1,4-beta-D-glucosylceramide N-acetylhexosaminohydrolase, EC 3.2.1.52, 3.2.1.29, 3.2.1.30
   H2O + GA2 → LacCer + N-Acetyl-beta-D-galactosamine  (cytosol)
   Genes: gnl_DSMZ_unitig_0_quiver_consensus_2135225_2136184

7. Trihexosylceramide N-acetylhexosaminohydrolase, EC 3.2.1.52, 3.2.1.29, 3.2.1.30
   H2O + Globoside → Trihexosylceramide + N-Acetyl-beta-D-galactosamine  (cytosol)
   Genes: gnl_DSMZ_unitig_0_quiver_consensus_2135225_2136184

8. N-Acetyl-D-galactosaminyl-(N-acetylneuraminyl)-D-galactosyl-D- glucosylceramide N-acetylhexosaminohydrolase, EC 3.2.1.52, 3.2.1.29, 3.2.1.30
   H2O + GM2 → GM3 + N-Acetyl-beta-D-galactosamine  (cytosol)
   Genes: gnl_DSMZ_unitig_0_quiver_consensus_2135225_2136184

Subsystem: MUC-GLYCAN DEG